One subsystem of Path2Models BMID000000140983, a genome-scale metabolic model of Escherichia coli (strain K12 / MC4100 / BW2952): 1 reaction and 2 genes.
The model assigns no subsystems; reactions are grouped by the KEGG pathway of their KEGG reaction, so a group may be only a fragment of its pathway. Arrows are two-way because the pipeline did not curate directions.

1. Acetyl-CoA:acetyl-CoA C-acetyltransferase, EC 2.3.1.16, 2.3.1.9
   CoA + acetoacetyl-CoA(4-) ⇌ 2 acetyl-CoA(4-)  (intracellular)
   Genes: BWG_1998 or BWG_2580

Genes: BWG_1998, BWG_2580

Subsystem: Synthesis and degradation of ketone bodies